One subsystem of Path2Models BMID000000140764, a genome-scale metabolic model of Thermosipho africanus (strain TCF52B): 45 reactions and 47 genes.
The model assigns no subsystems; reactions are grouped by the KEGG pathway of their KEGG reaction, so a group may be only a fragment of its pathway. Arrows are two-way because the pipeline did not curate directions.

1. porphobilinogen:(4-[2-carboxyethyl]-3-[carboxymethyl]pyrrol-2-yl)methyltransferase (hydrolysing), EC 2.5.1.61, 4.2.1.24, 4.3.1.8
   H2O + 4 porphobilinogen(1-) ⇌ 4 NH4(+) + preuroporphyrinogen(8-)  (intracellular)
   Genes: THA_1077

2. Hydroxymethylbilane hydro-lyase(cyclizing), EC 4.2.1.75
   H2O + uroporphyrinogen III(8-) ⇌ preuroporphyrinogen(8-)  (intracellular)
   Genes: THA_1078

3. 5-aminolevulinate hydro-lyase (adding 5-aminolevulinate and cyclizing; porphobilinogen-forming), EC 4.2.1.24
   H(+) + 2 H2O + porphobilinogen(1-) ⇌ 2 5-aminolevulinate  (intracellular)
   Genes: THA_1079 or MetaCyc_GJOH_1110_MONOMER

4. (S)-4-Amino-5-oxopentanoate 4,5-aminomutase, EC 5.4.3.8
   5-aminolevulinate ⇌ (S)-4-amino-5-oxopentanoic acid zwitterion  (intracellular)
   Genes: THA_1081 or MetaCyc_GJOH_1112_MONOMER

5. L-glutamate-semialdehyde: NADP+ oxidoreductase(L-glutamyl-tRNA(Glu)-forming), EC 1.2.1.70
   H(+) + NADPH + L-glutamyl-tRNA(Glu) ⇌ (S)-4-amino-5-oxopentanoic acid zwitterion + NADP(+) + tRNA(Glu)  (intracellular)
   Genes: THA_1076 or MetaCyc_GJOH_1107_MONOMER

6. R05812, EC 1.3.1.54
   H(+) + cobalt-precorrin-6A + NADPH ⇌ NADP(+) + cobalt-dihydro-precorrin 6  (intracellular)
   Genes: THA_1075

7. R07774, EC 2.1.1.-
   CO(2) + S-adenosyl-L-homocysteine + cobalt-precorrin-7 ⇌ S-adenosyl-L-methionine + cobalt-dihydro-precorrin 6  (intracellular)
   Genes: THA_1069

8. coproporphyrinogen-III:S-adenosyl-L-methionine oxidoreductase(decarboxylating), EC 1.3.99.22
   2 CO(2) + 2 5'-deoxyadenosine + protoporphyrinogen(2-) + 2 L-methionine zwitterion ⇌ 2 S-adenosyl-L-methionine + coproporphyrinogen III(4-)  (intracellular)
   Genes: THA_1178 or MetaCyc_GJOH_1210_MONOMER or MetaCyc_GJOH_1602_MONOMER

9. S-adenosyl-L-methionine:uroporphyrin-III C-methyltransferase, EC 2.1.1.107
   H(+) + 2 S-adenosyl-L-homocysteine + dihydrosirohydrochlorin ⇌ 2 S-adenosyl-L-methionine + uroporphyrinogen III(8-)  (intracellular)
   Genes: THA_1078

10. S-adenosyl-L-methionine:cobalt-factor-II C20-methyltransferase, EC 2.1.1.151
   H(+) + S-adenosyl-L-homocysteine + cobalt-factor III ⇌ S-adenosyl-L-methionine + cobalt-sirohydrochlorin  (intracellular)
   Genes: THA_1071

11. R05809, EC 2.1.1.131
   S-adenosyl-L-homocysteine + cobalt-precorrin 4 ⇌ S-adenosyl-L-methionine + cobalt-precorrin 3  (intracellular)
   Genes: THA_1074

12. cobalt-precorrin-4 methyltransferase, EC 2.1.1.133
   H(+) + S-adenosyl-L-homocysteine + cobalt-precorrin 5 ⇌ S-adenosyl-L-methionine + cobalt-precorrin 4  (intracellular)
   Genes: THA_1072

13. S-adenosyl-L-methionine:precorrin-7 C15-methyltransferase (C-12-decarboxylating), EC 2.1.1.196
   H(+) + S-adenosyl-L-homocysteine + cobalt-precorrin-8X ⇌ S-adenosyl-L-methionine + cobalt-precorrin-7  (intracellular)
   Genes: THA_1070

14. S-adenosyl-L-methionine:precorrin-4 C20-methyltransferase, EC 2.1.1.130
   H(+) + precorrin-3A(7-) + S-adenosyl-L-homocysteine ⇌ S-adenosyl-L-methionine + dihydrosirohydrochlorin  (intracellular)
   Genes: THA_1071

15. S-adenosyl-L-methionine:precorrin-3B C17-methyltransferase, EC 2.1.1.131
   2 H(+) + precorrin-4(8-) + S-adenosyl-L-homocysteine ⇌ precorrin-3B(7-) + S-adenosyl-L-methionine  (intracellular)
   Genes: THA_1074

16. S-adenosyl-L-methionine:precorrin-4 C11 methyltransferase, EC 2.1.1.133
   H(+) + precorrin-5(8-) + S-adenosyl-L-homocysteine ⇌ precorrin-4(8-) + S-adenosyl-L-methionine  (intracellular)
   Genes: THA_1072 or MetaCyc_GJOH_1103_MONOMER

17. S-adenosyl-L-methionine:cobalt-precorrin-5B (C1)-methyltransferase, EC 2.1.1.195
   2 H(+) + S-adenosyl-L-homocysteine + cobalt-precorrin-6A ⇌ S-adenosyl-L-methionine + Cobalt-precorrin 5B  (intracellular)
   Genes: THA_1068

18. cobalt-precorrin 5A acylhydrolase, EC 3.7.1.12
   H(+) + acetaldehyde + Cobalt-precorrin 5B ⇌ 2 H(+) + H2O + cobalt-precorrin 5  (intracellular)
   Genes: THA_1073

19. S-Adenosyl-L-methionine:1-precorrin-6Y C5,15-methyltransferase (C-12-decarboxylating), EC 2.1.1.132
   2 H(+) + CO(2) + precorrin-8X(7-) + 2 S-adenosyl-L-homocysteine ⇌ 2 S-adenosyl-L-methionine + precorrin-6B  (intracellular)
   Genes: MetaCyc_GJOH_1100_MONOMER

20. precorrin-6Y:NADP+ oxidoreductase, EC 1.3.1.54
   H(+) + H(+) + precorrin-6A + NADPH ⇌ NADP(+) + precorrin-6B  (intracellular)
   Genes: THA_1075

21. S-Adenosyl-L-methionine:uroporphyrin-III C-methyltransferase, EC 1.3.1.76, 2.1.1.107
   H(+) + NADH(2-) + sirohydrochlorin ⇌ NAD(+) + dihydrosirohydrochlorin  (intracellular)
   Genes: THA_1080

22. sirohydrochlorin cobalt-lyase, EC 4.99.1.3
   H(+) + cobalt-sirohydrochlorin ⇌ Co(2+) + sirohydrochlorin  (intracellular)
   Genes: THA_1066 or MetaCyc_GJOH_1097_MONOMER

23. hydrogenobyrinic-acid-a,c-diamide:cobalt cobalt-ligase (ADP-forming), EC 6.6.1.2
   H2O + ATP + Co(2+) + hydrogenobyrinate a,c-diamide ⇌ 3 H(+) + ADP + phosphate + cob(II)yrinic acid a,c diamide(4-)  (intracellular)

24. S-Adenosyl-L-methionine:uroporphyrin-III C-methyltransferase, EC 4.99.1.4
   H(+) + 2 H(+) + siroheme ⇌ Fe(2+) + sirohydrochlorin  (intracellular)
   Genes: THA_1080 or MetaCyc_GJOH_1111_MONOMER

25. Fe(II):oxygen oxidoreductase, EC 1.16.3.1
   4 H(+) + 4 Fe(2+) + dioxygen ⇌ 4 Fe(3+) + 2 H2O  (intracellular)
   Genes: THA_1588

26. protoheme ferro-lyase (protoporphyrin-forming), EC 4.99.1.1
   2 H(+) + heme b ⇌ Fe(2+) + Protoporphyrin  (intracellular)

27. Uroporphyrinogen-III carboxy-lyase, EC 4.1.1.37
   4 H(+) + uroporphyrinogen III(8-) ⇌ 4 CO(2) + coproporphyrinogen III(4-)  (intracellular)

28. Coproporphyrinogen:oxygen oxidoreductase(decarboxylating), EC 1.3.3.3
   2 H(+) + dioxygen + coproporphyrinogen III(4-) ⇌ 2 CO(2) + 2 H2O + protoporphyrinogen(2-)  (intracellular)
   Genes: THA_1178

29. L-glutamate:tRNA(Glu) ligase (AMP-forming), EC 6.1.1.17, 6.1.1.24
   ATP + L-glutamate + tRNA(Glu) ⇌ diphosphate(3-) + AMP + L-glutamyl-tRNA(Glu)  (intracellular)
   Genes: THA_1563 or THA_282 or MetaCyc_GJOH_288_MONOMER or MetaCyc_GJOH_1599_MONOMER

30. R05222, EC 2.7.7.62
   H(+) + GTP + adenosylcobinamide phosphate(1-) ⇌ diphosphate(3-) + adenosylcobinamide-GDP  (intracellular)
   Genes: THA_1045 or MetaCyc_GJOH_1076_MONOMER

31. R05223, EC 2.7.8.26
   H(+) + GMP(3-) + adenosylcobalamin ⇌ adenosylcobinamide-GDP + alpha-ribazole  (intracellular)
   Genes: THA_1043 or MetaCyc_GJOH_1074_MONOMER

32. R04594, EC 3.1.3.73
   alpha-ribazole + phosphate ⇌ alpha-ribazole 5'-phosphate(2-) + H2O  (intracellular)

33. Nicotinate-nucleotide:dimethylbenzimidazole phospho-D-ribosyltransferase, EC 2.4.2.21
   H(+) + alpha-ribazole 5'-phosphate(2-) + nicotinate ⇌ 5,6-dimethylbenzimidazole + nicotinate beta-D-ribonucleotide  (intracellular)
   Genes: THA_1046 or THA_1065 or MetaCyc_GJOH_1077_MONOMER or MetaCyc_GJOH_1096_MONOMER

34. Precorrin 8X 11,12-methylmutase, EC 5.4.1.2
   H(+) + precorrin-8X(7-) ⇌ hydrogenobyrinate  (intracellular)
   Genes: THA_1067 or MetaCyc_GJOH_1098_MONOMER

35. R05224, EC 6.3.5.9
   2 H2O + 2 ATP + 2 L-glutamine zwitterion + hydrogenobyrinate ⇌ 2 H(+) + 2 ADP + 2 L-glutamate + 2 phosphate + hydrogenobyrinate a,c-diamide  (intracellular)

36. R05225, EC 6.3.5.10
   4 H(+) + 4 ADP + adenosylcobyrate + 4 L-glutamate + 4 phosphate ⇌ adenosylcob(III)yrinate a,c-diamide + 4 H2O + 4 ATP + 4 L-glutamine zwitterion  (intracellular)
   Genes: THA_1042 or MetaCyc_GJOH_1073_MONOMER

37. ATP:cob(I)yrinic acid-a,c-diamide Cobeta-adenosyltransferase, EC 2.5.1.17
   H(+) + ATP + Cob(I)yrinate a,c diamide ⇌ adenosylcob(III)yrinate a,c-diamide + triphosphate(4-)  (intracellular)
   Genes: THA_1039

38. ATP:cobinamide Cobeta-adenosyltransferase, EC 2.5.1.17
   H(+) + cob(I)inamide + ATP ⇌ triphosphate(4-) + adenosylcobinamide  (intracellular)
   Genes: THA_1039 or MetaCyc_GJOH_92_MONOMER or MetaCyc_GJOH_1070_MONOMER

39. R05221, EC 2.7.1.156
   H(+) + ADP + adenosylcobinamide phosphate(1-) ⇌ ATP + adenosylcobinamide  (intracellular)
   Genes: THA_1045

40. R06558, EC 2.7.1.156
   H(+) + GTP + adenosylcobinamide ⇌ H(+) + GDP(2-) + adenosylcobinamide phosphate(1-)  (intracellular)
   Genes: THA_1045

41. adenosylcobyric acid:(R)-1-aminopropan-2-yl phosphate ligase, EC 6.3.1.10
   H(+) + ADP + adenosylcobinamide phosphate(1-) + phosphate ⇌ (R)-1-ammoniopropan-2-yl phosphate(1-) + ATP + adenosylcobyrate  (intracellular)
   Genes: THA_1041 or MetaCyc_GJOH_1072_MONOMER

42. adenosylcobyric acid:(R)-1-aminopropan-2-ol ligase (ADP-forming), EC 6.3.1.10
   H(+) + adenosylcobinamide + ADP + phosphate ⇌ (2R)-2-hydroxypropylammonium + ATP + adenosylcobyrate  (intracellular)
   Genes: THA_1041

43. adenosylcobinamide amidohydrolase, EC 3.5.1.90
   H2O + adenosylcobinamide ⇌ (2R)-2-hydroxypropylammonium + adenosylcobyrate  (intracellular)
   Genes: THA_1041

44. ATP:cob(I)alamin Co-beta-adenosyltransferase, EC 2.5.1.17
   H(+) + ATP + cob(I)alamin ⇌ triphosphate(4-) + adenosylcobalamin  (intracellular)
   Genes: MetaCyc_GJOH_92_MONOMER or MetaCyc_GJOH_1070_MONOMER

45. R05814, EC 5.4.1.2
   cob(II)yrinate(6-) ⇌ cobalt-precorrin-8X  (intracellular)
   Genes: THA_1067

Subsystem: Porphyrin and chlorophyll metabolism